One subsystem of StreptococcusAgalactiae.mdl (vicru93/Community-scale-metabolic-modelling-in-AD), a genome-scale metabolic model of an organism or community that the file does not name: 6 reactions and 14 genes.
The model file names no subsystems; reactions are grouped by the subsystem or pathway that their identifiers have in BiGG, VMH, KEGG or MetaCyc, so a group may be only a fragment of its pathway.

1. dTTP:alpha-D-glucose-1-phosphate thymidylyltransferase, EC 2.7.7.24
   Glucose-1-phosphate + TTP => PPi + dTDPglucose  (cytosol)
   Genes: REF_Streptococcus_agalactiae_RAST.CDS.1184 and REF_Streptococcus_agalactiae_RAST.CDS.1184_mRNA
   Rhea 15228; KEGG R02328; MetaNetX MNXR99846, MNXR140045

2. dTDPglucose 4,6-hydro-lyase, EC 4.2.1.46
   dTDPglucose => H2O + dTDP-4-oxo-6-deoxy-D-glucose  (cytosol)
   Genes: REF_Streptococcus_agalactiae_RAST.CDS.1182_mRNA and REF_Streptococcus_agalactiae_RAST.CDS.1182 and REF_Streptococcus_agalactiae_RAST.CDS.1370 and REF_Streptococcus_agalactiae_RAST.CDS.1370_mRNA
   Rhea 17224; KEGG R06513; MetaNetX MNXR104761

3. dTDP-4-dehydro-6-deoxy-D-glucose 3,5-epimerase, EC 5.1.3.13
   dTDP-4-oxo-6-deoxy-D-glucose <=> dTDP-4-oxo-L-rhamnose  (cytosol)
   Genes: REF_Streptococcus_agalactiae_RAST.CDS.1183 and REF_Streptococcus_agalactiae_RAST.CDS.1183_mRNA
   Rhea 16972; KEGG R06514; MetaNetX MNXR104759

4. dTDP-6-deoxy-L-mannose:NADP+ 4-oxidoreductase, EC 1.1.1.133
   NADP + dTDP-rhamnose <=> NADPH + H+ + dTDP-4-oxo-L-rhamnose  (cytosol)
   Genes: REF_Streptococcus_agalactiae_RAST.CDS.1378_mRNA and REF_Streptococcus_agalactiae_RAST.CDS.1378
   Rhea 21799; KEGG R02777; MetaNetX MNXR141963, MNXR139139

5. 1D-myo-Inositol 3-phosphate phosphohydrolase, EC 3.1.3.25
   H2O + Inositol 3-phosphate => Phosphate + L-Inositol  (cytosol)
   Genes: REF_Streptococcus_agalactiae_RAST.CDS.988 and REF_Streptococcus_agalactiae_RAST.CDS.988_mRNA
   Rhea 30742, 30740; KEGG R01187; MetaNetX MNXR101574

6. ATP:D-glucose 6-phosphotransferase, EC 2.7.1.1, 2.7.1.2
   ATP + D-Glucose <=> ADP + H+ + D-glucose-6-phosphate  (cytosol)
   Genes: REF_Streptococcus_agalactiae_RAST.CDS.468 and REF_Streptococcus_agalactiae_RAST.CDS.468_mRNA
   Rhea 17828; KEGG R00299; MetaNetX MNXR140070, MNXR100612

Genes: REF_Streptococcus_agalactiae_RAST.CDS.1183, REF_Streptococcus_agalactiae_RAST.CDS.1183_mRNA, REF_Streptococcus_agalactiae_RAST.CDS.1182_mRNA, REF_Streptococcus_agalactiae_RAST.CDS.1182, REF_Streptococcus_agalactiae_RAST.CDS.1370, REF_Streptococcus_agalactiae_RAST.CDS.1370_mRNA, REF_Streptococcus_agalactiae_RAST.CDS.1184, REF_Streptococcus_agalactiae_RAST.CDS.1184_mRNA, REF_Streptococcus_agalactiae_RAST.CDS.988, REF_Streptococcus_agalactiae_RAST.CDS.988_mRNA, REF_Streptococcus_agalactiae_RAST.CDS.468, REF_Streptococcus_agalactiae_RAST.CDS.468_mRNA, REF_Streptococcus_agalactiae_RAST.CDS.1378_mRNA, REF_Streptococcus_agalactiae_RAST.CDS.1378

Subsystem: Streptomycin biosynthesis